# Chloroalkane and chloroalkene degradation - Bacillus sp. FCW2
KEGG pathway bafc00625
Organism: Bacillus sp. FCW2 (Prokaryotes > Bacteria > Bacilli > Bacillus)
Genes are placed on KEGG's reference pathway by orthology. The organism may not use every step.
Only part of this genome's gene assignments is listed here.
Class: Metabolism > Xenobiotics biodegradation and metabolism

Reactions
- trans-3-Chloro-2-propene-1-ol => trans-3-Chloroallyl aldehyde. trans-3-Chloro-2-propene-1-ol + NAD+ <=> trans-3-Chloroallyl aldehyde + NADH + H+ (R05233, EC 1.1.1.1). Catalysed by alcohol dehydrogenase, propanol-preferring: adhP (K3G25_08960).
- cis-3-Chloro-2-propene-1-ol => cis-3-Chloroallyl aldehyde. cis-3-Chloro-2-propene-1-ol + NAD+ <=> cis-3-Chloroallyl aldehyde + NADH + H+ (R05234, EC 1.1.1.1). Catalysed by alcohol dehydrogenase, propanol-preferring: adhP.
